Cardiolipin Biosynthesis CL(i-14:0/i-15:0/i-19:0/i-13:0) (SMP0062862, PW063818)

Organism: Homo sapiens
Category: Disease

Summary
Cardiolipin (CL) is an important component of the inner mitochondrial membrane where it constitutes about 20% of the total lipid composition. It is essential for the optimal function of numerous enzymes that are involved in mitochondrial energy metabolism. (Wikipedia) Cardiolipin biosynthesis occurs mainly in the mitochondria, but there also exists an alternative synthesis route for CDP-diacylglycerol that takes place in the endoplasmic reticulum. This second route may supplement this pathway. All membrane-localized enzymes are coloured dark green in the image. First, dihydroxyacetone phosphate (or glycerone phosphate) from glycolysis is used by the cytosolic enzyme glycerol-3-phosphate dehydrogenase [NAD(+)] to synthesize sn-glycerol 3-phosphate. Second, the mitochondrial outer membrane enzyme glycerol-3-phosphate acyltransferase esterifies an acyl-group to the sn-1 position of sn-glycerol 3-phosphate to form 1-acyl-sn-glycerol 3-phosphate (lysophosphatidic acid or LPA). Third, the enzyme 1-acyl-sn-glycerol-3-phosphate acyltransferase converts LPA into phosphatidic acid (PA or 1,2-diacyl-sn-glycerol 3-phosphate) by esterifying an acyl-group to the sn-2 position of the glycerol backbone. PA is then transferred to the inner mitochondrial membrane to continue cardiolipin synthesis. Fourth, magnesium-dependent phosphatidate cytidylyltransferase catalyzes the conversion of PA into CDP-diacylglycerol. Fifth, CDP-diacylglycerol--glycerol-3-phosphate 3-phosphatidyltransferase synthesizes phosphatidylglycerophosphate (PGP). Sixth, phosphatidylglycerophosphatase and protein-tyrosine phosphatase dephosphorylates PGP to form phosphatidylglycerol (PG). Last, cardiolipin synthase catalyzes the synthesis of cardiolipin by transferring a phosphatidyl group from a second CDP-diacylglycerol to PG. It requires a divalent metal cation cofactor. Newly synthesized cardiolipins undergo remodeling, a process carried out by the enzyme tafazzin. A mutated tafazzin gene disrupts this post-synthetic remodeling and causes Barth syndrome (BTHS), an X-linked human disease (PMID: 16973164). BTHS patients seem to lack acyl specificity and consequently, many potential cardiolipin species can exist (PMID: 16226238).

Steps
1. NADH + Dihydroxyacetone phosphate + Hydrogen Ion => NAD + Glycerol 3-phosphate; catalysed by Glycerol-3-phosphate dehydrogenase [NAD(+)], cytoplasmic (GPD1)
2. Isotetradecanoyl-CoA + Glycerol 3-phosphate => Coenzyme A + LPA(i-14:0/0:0); catalysed by Glycerol-3-phosphate acyltransferase 1, mitochondrial (GPAM)
3. LPA(i-14:0/0:0) + Isopentadecanoyl-CoA => Coenzyme A + PA(i-14:0/i-15:0); catalysed by 1-acyl-sn-glycerol-3-phosphate acyltransferase epsilon (AGPAT5)
4. Cytidine triphosphate + PA(i-14:0/i-15:0) => CDP-DG(i-14:0/i-15:0) + Pyrophosphate; catalysed by Phosphatidate cytidylyltransferase 2 (CDS2); EC 2.7.7.41
5. CDP-DG(i-14:0/i-15:0) + Glycerol 3-phosphate => PGP(i-14:0/i-15:0) + Cytidine monophosphate; catalysed by CDP-diacylglycerol--glycerol-3-phosphate 3-phosphatidyltransferase, mitochondrial (PGS1); EC 2.7.8.5
6. PGP(i-14:0/i-15:0) + Water => PG(i-14:0/i-15:0) + Phosphate; catalysed by Phosphatidylglycerophosphatase and protein-tyrosine phosphatase 1 (PTPMT1)
7. CDP-DG(i-19:0/i-13:0) + PG(i-14:0/i-15:0) => Cytidine monophosphate + CL(i-14:0/i-15:0/i-19:0/i-13:0); catalysed by Cardiolipin synthase (CRLS1)

Linked pathways
Glycolysis via Dihydroxyacetone phosphate

Proteins
Phosphatidate cytidylyltransferase 2 (CDS2, O95674); Cardiolipin synthase (CRLS1, Q9UJA2); CDP-diacylglycerol--glycerol-3-phosphate 3-phosphatidyltransferase, mitochondrial (PGS1, Q32NB8); Glycerol-3-phosphate acyltransferase 1, mitochondrial (GPAM, Q9HCL2); Glycerol-3-phosphate dehydrogenase [NAD(+)], cytoplasmic (GPD1, P21695); Phosphatidylglycerophosphatase and protein-tyrosine phosphatase 1 (PTPMT1, Q8WUK0); 1-acyl-sn-glycerol-3-phosphate acyltransferase epsilon (AGPAT5, Q9NUQ2)

Metabolites
CDP-DG(i-14:0/i-15:0); CDP-DG(i-19:0/i-13:0); CL(i-14:0/i-15:0/i-19:0/i-13:0); Coenzyme A; Cytidine monophosphate; Cytidine triphosphate; Dihydroxyacetone phosphate; Glycerol 3-phosphate; Hydrogen Ion; Isopentadecanoyl-CoA; Isotetradecanoyl-CoA; LPA(i-14:0/0:0); NAD; NADH; PA(i-14:0/i-15:0); PG(i-14:0/i-15:0); PGP(i-14:0/i-15:0); Phosphate; Pyrophosphate; Water

References
PMID 16678169, PMID 21173190, PMID 22409430, PMID 18238778, PMID 16460752, PMID 24549054, PMID 7772607, PMID 14702039, PMID 17974005